Arginine and proline metabolism in Enterococcus faecalis TX0104
Subsystem of AGORA2 Enterococcus faecalis TX0104, a genome-scale metabolic model of Enterococcus faecalis TX0104, version 2.01. It holds 12 reactions and 20 genes.

reaction | equation | compartment | EC | gene rule | PMID
Agmantine deiminase | agmatinium(2+) + H2O => N-Carbamoylputrescine + Ammonium | cytosol | 3.5.3.12 | 491074.3.peg.1257 | -
Arginine deiminase | L-arginine + H2O => L-citrulline + Ammonium | cytosol | 3.5.3.6 | 491074.3.peg.2103 | -
Carbamate kinase | ATP + CO2 + Ammonium => ADP + Carbamoyl phosphate + 2 H+ | cytosol | - | 491074.3.peg.1258 or 491074.3.peg.2101 or 491074.3.peg.2412 or 491074.3.peg.861 | -
L-Erythro-4-Hydroxyglutamate:2-Oxoglutarate Aminotransferase | 2-Oxoglutarate + erythro-4-hydroxy-L-glutamate(1-) => 4-hydroxy-2-oxoglutarate(2-) + L-glutamate | cytosol | 2.6.1.1 | 491074.3.peg.1015 or 491074.3.peg.12 or 491074.3.peg.1938 | -
2-dehydro-3-deoxy-phosphogluconate aldolase | 4-hydroxy-2-oxoglutarate(2-) <=> glyoxylate + Pyruvate | cytosol | 4.1.2.14 | 491074.3.peg.1798 or 491074.3.peg.2277 or 491074.3.peg.2447 or 491074.3.peg.2666 | -
glutamate 5-kinase | ATP + L-glutamate => ADP + L-Glutamate 5-phosphate | cytosol | 2.7.2.11 | 491074.3.2163.peg | -
Glutamate-5-semialdehyde dehydrogenase, reversible | L-Glutamate 5-phosphate + H+ + NADPH <=> L-Glutamate 5-semialdehyde + NADP+ + phosphate | cytosol | 1.2.1.41 | 491074.3.2164.peg | -
ornithine transacetylase | N(2)-acetyl-L-ornithine + L-glutamate <=> N-acetyl-L-glutamate(2-) + Ornithine | cytosol | 2.3.1.35 | 491074.3.1756_17.peg or 491074.3.859_17.peg | -
ornithine transaminase | 2-Oxoglutarate + Ornithine => L-Glutamate 5-semialdehyde + L-glutamate | cytosol | 2.6.1.13 | - | -
methylthioadenosine nucleosidase | 5-Methylthioadenosine + H2O => 5-Methylthio-D-ribose + Adenine | cytosol | 3.2.2.16 | 491074.3.peg.1126 | -
L-ProlineNADP+ 5-oxidoreductase | NADP+ + L-proline <=> 1-Pyrroline-5-carboxylate + 2 H+ + NADPH | cytosol | 1.5.1.2 | 491074.3.peg.2006 or 491074.3.peg.973 | -
L-ProlineNAD+ 5-Oxidoreductase | NAD+ + L-proline => 1-Pyrroline-5-carboxylate + 2 H+ + NADH | cytosol | 1.5.1.2, 1.5.99.8 | 491074.3.peg.2006 or 491074.3.peg.973 | -